AGORA 1.03 Clostridium butyricum DSM 10702: Histidine metabolism
Organism: Clostridium butyricum DSM 10702
12 reactions and 16 genes.

- ATP + 5-Phospho-alpha-D-ribose 1-diphosphate → Diphosphate + 1-(5-Phosphoribosyl)-ATP in the cytosol. ATP phosphoribosyltransferase (EC 2.4.2.17), encoded by 1316931.3.peg.1496 and 1316931.3.peg.1497.
- H2O + 1-(5-Phosphoribosyl)-ATP → H+ + Diphosphate + 1-(5-Phosphoribosyl)-AMP in the cytosol. phosphoribosyl-ATP pyrophosphatase (EC 3.6.1.31), encoded by g.31994.CDS.1487 and g.31994.CDS.1594.
- H2O + 1-(5-Phosphoribosyl)-AMP → 1-(5-Phosphoribosyl)-5-[(5-phosphoribosylamino)methylideneamino]imidazole-4-carboxamide in the cytosol. phosphoribosyl-AMP cyclohydrolase (EC 3.5.4.19), encoded by g.31994.CDS.1487 and g.31994.CDS.1594.
- 1-(5-Phosphoribosyl)-5-[(5-phosphoribosylamino)methylideneamino]imidazole-4-carboxamide ⇌ 5-[(5-phospho-1-deoxyribulos-1-ylamino)methylideneamino]-1-(5-phosphoribosyl)imidazole-4-carboxamide in the cytosol. 1-(5-phosphoribosyl)-5-[(5-phosphoribosylamino)methylideneamino)imidazole-4-carboxamide isomerase (EC 5.3.1.16), encoded by g.31994.CDS.1116.
- L-glutamine + 5-[(5-phospho-1-deoxyribulos-1-ylamino)methylideneamino]-1-(5-phosphoribosyl)imidazole-4-carboxamide → 5-Amino-1-(5-Phospho-D-ribosyl)imidazole-4-carboxamide + D-erythro-1-(Imidazol-4-yl)glycerol 3-phosphate + L-glutamate(1-) + H+ in the cytosol. Imidazole-glycerol-3-phosphate synthase (EC 2.4.2.-, 4.1.3.-, 4.3.2.), encoded by 1316931.3.peg.1491 or 1316931.3.peg.2996.
- D-erythro-1-(Imidazol-4-yl)glycerol 3-phosphate → H2O + 3-(Imidazol-4-yl)-2-oxopropyl phosphate in the cytosol. imidazoleglycerol-phosphate dehydratase (EC 4.2.1.19), encoded by 1316931.3.peg.1492.
- 2-Oxoglutarate + L-Histidinol phosphate ⇌ L-glutamate(1-) + 3-(Imidazol-4-yl)-2-oxopropyl phosphate in the cytosol. Histidinol-phosphate aminotransferase (EC 2.6.1.9), encoded by 1316931.3.peg.1493 or 1316931.3.peg.776.
- H2O + L-Histidinol phosphate → L-Histidinol + phosphate in the cytosol. histidinol-phosphatase (EC 3.1.3.15), encoded by 1316931.3.peg.1483 or 1316931.3.peg.1786 or 1316931.3.peg.1788.
- H2O + L-Histidinol + 2 NAD+ → 3 H+ + L-histidine + 2 NADH in the cytosol. histidinol dehydrogenase (EC 1.1.1.23), encoded by 1316931.3.peg.1495.
- L-Histidinol + NAD+ ⇌ H+ + L-Histidinal + NADH in the cytosol. L-histidinol:NAD+ oxidoreductase, encoded by g.31994.CDS.1420.
- H2O + L-Histidinal + NAD+ → 2 H+ + L-histidine + NADH in the cytosol. L-histidinal:NAD+ oxidoreductase, encoded by g.31994.CDS.1420.
- H2O + imidazole-4-acetaldehyde + NAD+ → 2 H+ + imidazol-4-ylacetate + NADH in the cytosol. Imidazole Acetaldeyde Dehydrogenase (EC 1.2.1.3), encoded by g.31994.CDS.2069.

Genes: 1316931.3.peg.1496, 1316931.3.peg.1497, 1316931.3.peg.1495, g.31994.CDS.1420, 1316931.3.peg.1483, 1316931.3.peg.1786, 1316931.3.peg.1788, 1316931.3.peg.1493, 1316931.3.peg.776, 1316931.3.peg.1491, 1316931.3.peg.2996, 1316931.3.peg.1492, g.31994.CDS.2069, g.31994.CDS.1487, g.31994.CDS.1594, g.31994.CDS.1116